Organism: Bos taurus
Category: Metabolite Pathway / Metabolic
Propagated by homology from SMP0023181

## Description
A triglyceride (TG, triacylglycerol, TAG, or triacylglyceride) is an ester derived from glycerol and three fatty acids. Triglycerides are the main constituents of body fat in humans and other animals, as well as vegetable fat. They are also present in the blood to enable the bidirectional transference of adipose fat and blood glucose from the liver, and are a major component of human skin oils (Wikipedia). De novo biosynthesis of triglycerides is also known as the phosphatidic acid pathway, and it is mainly associated with the liver and adipose tissue. All membrane-localized enzymes are coloured dark green in the image. First, dihydroxyacetone phosphate (or glycerone phosphate) from glycolysis is used by the cytosolic enzyme glycerol-3-phosphate dehydrogenase [NAD(+)] to synthesize sn-glycerol 3-phosphate. Second, the mitochondrial outer membrane enzyme glycerol-3-phosphate acyltransferase esterifies an acyl-group to the sn-1 position of sn-glycerol 3-phosphate to form 1-acyl-sn-glycerol 3-phosphate (lysophosphatidic acid or LPA). The next three steps are localized to the endoplasmic reticulum membrane. The enzyme 1-acyl-sn-glycerol-3-phosphate acyltransferase converts LPA into phosphatidic acid (1,2-diacyl-sn-glycerol 3-phosphate) by esterifying an acyl-group to the sn-2 position of the glycerol backbone. Next, magnesium-dependent phosphatidate phosphatase catalyzes the conversion of phosphatidic acid into diacylglycerol. Last, the enzyme diacylglycerol O-acyltransferase synthesizes triacylglycerol from diacylglycerol and a fatty acyl-CoA.

## Steps
1. NADH + Dihydroxyacetone phosphate + Hydrogen Ion => NAD + Glycerol 3-phosphate; catalyst: Glycerol-3-phosphate dehydrogenase [NAD(+)], cytoplasmic (GPD1)
2. Meadoyl-CoA + Glycerol 3-phosphate => Coenzyme A + LPA(20:3(5Z,8Z,11Z)/0:0); catalyst: Dihydroxyacetone phosphate acyltransferase (GNPAT)
3. Transport: LPA(20:3(5Z,8Z,11Z)/0:0) [Mitochondrial Outer Membrane] => LPA(20:3(5Z,8Z,11Z)/0:0) [Endoplasmic Reticulum Membrane]
4. Meadoyl-CoA + LPA(20:3(5Z,8Z,11Z)/0:0) => Coenzyme A + PA(20:3(5Z,8Z,11Z)/20:3(5Z,8Z,11Z)); catalyst: 1-acyl-sn-glycerol-3-phosphate acyltransferase alpha (AGPAT1)
5. Water + PA(20:3(5Z,8Z,11Z)/20:3(5Z,8Z,11Z)) => DG(20:3(5Z,8Z,11Z)/20:3(5Z,8Z,11Z)/0:0) + Phosphate; catalyst: Lipin 1 (LPIN1)
6. DG(20:3(5Z,8Z,11Z)/20:3(5Z,8Z,11Z)/0:0) + Adrenoyl-CoA => Coenzyme A + TG(20:3(5Z,8Z,11Z)/20:3(5Z,8Z,11Z)/22:4(7Z,10Z,13Z,16Z)); catalyst: Diacylglycerol O-acyltransferase 1 (DGAT1)

## Linked pathways
Glycolysis via Dihydroxyacetone phosphate

## Proteins
Glycerol-3-phosphate dehydrogenase [NAD(+)], cytoplasmic (GPD1, Q5EA88); Dihydroxyacetone phosphate acyltransferase (GNPAT, A4IF87); Lipin 1 (LPIN1, E1BPE8); Diacylglycerol O-acyltransferase 1 (DGAT1, Q8MK44); 1-acyl-sn-glycerol-3-phosphate acyltransferase alpha (AGPAT1, Q95JH2)

## Metabolites
Adrenoyl-CoA; Coenzyme A; DG(20:3(5Z,8Z,11Z)/20:3(5Z,8Z,11Z)/0:0); Dihydroxyacetone phosphate; Glycerol 3-phosphate; Hydrogen Ion; LPA(20:3(5Z,8Z,11Z)/0:0); Meadoyl-CoA; NAD; NADH; PA(20:3(5Z,8Z,11Z)/20:3(5Z,8Z,11Z)); Phosphate; TG(20:3(5Z,8Z,11Z)/20:3(5Z,8Z,11Z)/22:4(7Z,10Z,13Z,16Z)); Water

## References
PMID 8944226, PMID 16305752, PMID 11860120, PMID 19393038, PMID 11827942, PMID 12077321

Pathway: De Novo Triacylglycerol Biosynthesis TG(20:3(5Z,8Z,11Z)/20:3(5Z,8Z,11Z)/22:4(7Z,10Z,13Z,16Z)) (SMP0076599, PW077615)